A KEGG organism pathway
Organism: Actinoplanes sp. SE50 (Prokaryotes > Bacteria > Actinomycetota > Actinoplanes) (part 1 of 2)
Genes are placed on KEGG's reference pathway by orthology. The organism may not use every step.

Reaction sequence 1:
Step 1: beta-D-Glucose 6-phosphate <=> D-Glucono-1,5-lactone 6-phosphate. beta-D-Glucose 6-phosphate + NADP+ <=> D-Glucono-1,5-lactone 6-phosphate + NADPH + H+ (R02736, EC 1.1.1.363, 1.1.1.49). Catalysed by glucose-6-phosphate 1-dehydrogenase: ACWT_1741, ACWT_4982, ACWT_5606. Alternatively: beta-D-Glucose 6-phosphate + NAD+ <=> D-Glucono-1,5-lactone 6-phosphate + NADH + H+ (R10907, EC 1.1.1.363). Catalysed by glucose-6-phosphate 1-dehydrogenase: ACWT_1741, ACWT_4982, ACWT_5606.
Step 2: D-Glucono-1,5-lactone 6-phosphate <=> 6-Phospho-D-gluconate. D-Glucono-1,5-lactone 6-phosphate + H2O <=> 6-Phospho-D-gluconate (R02035, EC 3.1.1.31). Catalysed by 6-phosphogluconolactonase: ACWT_1739; 6-phosphogluconolactonase: ACWT_1134.
Step 3: 6-Phospho-D-gluconate <=> D-Ribulose 5-phosphate. 6-Phospho-D-gluconate + NADP+ <=> D-Ribulose 5-phosphate + CO2 + NADPH + H+ (R01528, EC 1.1.1.44). Catalysed by 6-phosphogluconate dehydrogenase: ACWT_0003, ACWT_2683. Alternatively: 6-Phospho-D-gluconate + NAD+ <=> D-Ribulose 5-phosphate + CO2 + NADH + H+ (R10221, EC 1.1.1.343). Catalysed by 6-phosphogluconate dehydrogenase: ACWT_0003, ACWT_2683.
Step 4: D-Ribulose 5-phosphate <=> D-Xylulose 5-phosphate (R01529, EC 5.1.3.1). Catalysed by ribulose-phosphate 3-epimerase: ACWT_6328.
Step 5: From the product of step 3: D-Ribulose 5-phosphate <=> D-Ribose 5-phosphate. D-Ribose 5-phosphate <=> D-Ribulose 5-phosphate (R01056, EC 5.3.1.6). Catalysed by ribose 5-phosphate isomerase A: ACWT_1208.
Step 6: D-Ribose 5-phosphate + D-Xylulose 5-phosphate <=> Sedoheptulose 7-phosphate + D-Glyceraldehyde 3-phosphate. Sedoheptulose 7-phosphate + D-Glyceraldehyde 3-phosphate <=> D-Ribose 5-phosphate + D-Xylulose 5-phosphate (R01641, EC 2.2.1.1). Catalysed by transketolase: ACWT_1743, ACWT_7357, ACWT_7358, ACWT_8130.
Step 7: Sedoheptulose 7-phosphate + D-Glyceraldehyde 3-phosphate <=> D-Erythrose 4-phosphate + D-Fructose 6-phosphate (R08575, EC 2.2.1.2). Catalysed by transaldolase: ACWT_1742.
Step 8: D-Erythrose 4-phosphate + D-Xylulose 5-phosphate <=> D-Fructose 6-phosphate + D-Glyceraldehyde 3-phosphate. D-Fructose 6-phosphate + D-Glyceraldehyde 3-phosphate <=> D-Erythrose 4-phosphate + D-Xylulose 5-phosphate (R01067, EC 2.2.1.1). Catalysed by transketolase: ACWT_1743, ACWT_7357, ACWT_7358, ACWT_8130.
Step 9: D-Fructose 6-phosphate <=> alpha-D-Glucose 6-phosphate. alpha-D-Glucose 6-phosphate <=> D-Fructose 6-phosphate (R13199, EC 5.3.1.9). Catalysed by glucose-6-phosphate isomerase: ACWT_2568; glucose/mannose-6-phosphate isomerase: ACWT_0943.
Step 10: alpha-D-Glucose 6-phosphate <=> beta-D-Glucose 6-phosphate (R02739, EC 5.3.1.9). Catalysed by glucose-6-phosphate isomerase: ACWT_2568; glucose/mannose-6-phosphate isomerase: ACWT_0943.

Reaction sequence 2:
Step 1: Acetyl-CoA <=> Acetyl phosphate. Acetyl-CoA + Orthophosphate <=> CoA + Acetyl phosphate (R00230, EC 2.3.1.8). Catalysed by phosphate acetyltransferase: ACWT_7417.
Step 2: Acetyl phosphate <=> Acetate. ATP + Acetate <=> ADP + Acetyl phosphate (R00315, EC 2.7.2.1). Catalysed by acetate kinase: ACWT_7418.

Reaction sequence 3:
Step 1: Phosphoenolpyruvate + CO2 <=> Oxaloacetate. Orthophosphate + Oxaloacetate <=> H2O + Phosphoenolpyruvate + CO2 (R00345, EC 4.1.1.31). Catalysed by phosphoenolpyruvate carboxylase: ACWT_0808.
Step 2: Oxaloacetate <=> (S)-Malate. (S)-Malate + NAD+ <=> Oxaloacetate + NADH + H+ (R00342, EC 1.1.1.37). Catalysed by malate dehydrogenase: ACWT_2255.

Reaction sequence 4 (genes listed for only part of it):
Step 1: Acetyl-CoA <=> Pyruvate. 2 Reduced ferredoxin + Acetyl-CoA + CO2 + 2 H+ <=> 2 Oxidized ferredoxin + Pyruvate + CoA (R01196, EC 1.2.7.11). Catalysed by 2-oxoglutarate/2-oxoacid ferredoxin oxidoreductase subunit alpha: ACWT_7721; 2-oxoglutarate/2-oxoacid ferredoxin oxidoreductase subunit beta: ACWT_7722.
Step 2: Pyruvate <=> Phosphoenolpyruvate. ATP + Pyruvate + Orthophosphate <=> AMP + Phosphoenolpyruvate + Diphosphate (R00206, EC 2.7.9.1). Catalysed by pyruvate, orthophosphate dikinase: ACWT_2471.
Step 3: Phosphoenolpyruvate <=> Oxaloacetate. Reaction R00345 (ACWT_0808), as in step 1 of reaction sequence 3.
Step 4: Oxaloacetate <=> (S)-Malate. Reaction R00342 (ACWT_2255), as in step 2 of reaction sequence 3.
Step 5: (S)-Malate <=> Fumarate. (S)-Malate <=> Fumarate + H2O (R01082, EC 4.2.1.2). Catalysed by fumarate hydratase, class I: ACWT_7894; fumarate hydratase, class II: ACWT_7891.
Step 6: Fumarate <=> Succinate. Quinone + Succinate <=> Hydroquinone + Fumarate (R02164, EC 1.3.5.1). Catalysed by succinate dehydrogenase flavoprotein subunit: ACWT_1600, ACWT_7524; succinate dehydrogenase iron-sulfur subunit: ACWT_1599, ACWT_7525; succinate dehydrogenase cytochrome b subunit: ACWT_1601.
Step 7: Succinate <=> Succinyl-CoA. ATP + Succinate + CoA <=> ADP + Orthophosphate + Succinyl-CoA (R00405, EC 6.2.1.5). Catalysed by succinyl-CoA synthetase alpha subunit: ACWT_0777; succinyl-CoA synthetase beta subunit: ACWT_0776.
Step 8: Succinyl-CoA <=> 2-Oxoglutarate. 2 Reduced ferredoxin + Succinyl-CoA + CO2 + 2 H+ <=> 2 Oxidized ferredoxin + 2-Oxoglutarate + CoA (R01197, EC 1.2.7.11, 1.2.7.3). Catalysed by 2-oxoglutarate/2-oxoacid ferredoxin oxidoreductase subunit alpha: ACWT_7721; 2-oxoglutarate/2-oxoacid ferredoxin oxidoreductase subunit beta: ACWT_7722.
Step 9: 2-Oxoglutarate <=> Isocitrate. Isocitrate + NADP+ <=> 2-Oxoglutarate + CO2 + NADPH + H+ (R00267, EC 1.1.1.42). Catalysed by isocitrate dehydrogenase: ACWT_0783.
Step 10: Isocitrate <=> cis-Aconitate. Isocitrate <=> cis-Aconitate + H2O (R01900, EC 4.2.1.3). Catalysed by aconitate hydratase A / 2-methylisocitrate dehydratase: ACWT_1780.
Step 11: cis-Aconitate <=> Citrate. Citrate <=> cis-Aconitate + H2O (R01325, EC 4.2.1.3). Catalysed by aconitate hydratase A / 2-methylisocitrate dehydratase: ACWT_1780.
Step 12: Citrate <=> (3S)-Citryl-CoA. Reaction R01322. No gene is listed for this step.
Step 13: (3S)-Citryl-CoA <=> Oxaloacetate + Acetyl-CoA. Reaction R00354. No gene is listed for this step.

Reaction sequence 5 (genes listed for only part of it):
Step 1: CO2 + D-Ribulose 1,5-bisphosphate <=> 3-Phospho-D-glycerate. Reaction R00024. No gene is listed for this step.
Step 2: 3-Phospho-D-glycerate <=> 3-Phospho-D-glyceroyl phosphate. ATP + 3-Phospho-D-glycerate <=> ADP + 3-Phospho-D-glyceroyl phosphate (R01512, EC 2.7.2.3). Catalysed by phosphoglycerate kinase: ACWT_1733.
Step 3: 3-Phospho-D-glyceroyl phosphate <=> D-Glyceraldehyde 3-phosphate. D-Glyceraldehyde 3-phosphate + Orthophosphate + NAD+ <=> 3-Phospho-D-glyceroyl phosphate + NADH + H+ (R01061, EC 1.2.1.12). Catalysed by glyceraldehyde 3-phosphate dehydrogenase (phosphorylating): ACWT_1432, ACWT_1732, ACWT_5237.
Step 4: D-Glyceraldehyde 3-phosphate <=> Glycerone phosphate (R01015, EC 5.3.1.1). Catalysed by triosephosphate isomerase (TIM): ACWT_1734.
Step 5: D-Glyceraldehyde 3-phosphate + Glycerone phosphate <=> D-Fructose 1,6-bisphosphate. D-Fructose 1,6-bisphosphate <=> Glycerone phosphate + D-Glyceraldehyde 3-phosphate (R01068, EC 4.1.2.13). Catalysed by fructose-bisphosphate aldolase, class II: ACWT_0103.
Step 6: D-Fructose 1,6-bisphosphate <=> D-Fructose 6-phosphate. D-Fructose 1,6-bisphosphate + H2O <=> D-Fructose 6-phosphate + Orthophosphate (R00762, EC 3.1.3.11). Catalysed by fructose-1,6-bisphosphatase II: ACWT_7574.
Step 7: D-Fructose 6-phosphate + D-Glyceraldehyde 3-phosphate <=> D-Erythrose 4-phosphate + D-Xylulose 5-phosphate. Reaction R01067 (ACWT_1743, ACWT_7357, ACWT_7358, ACWT_8130), as in step 8 of reaction sequence 1.
Step 8: D-Erythrose 4-phosphate + Glycerone phosphate <=> Sedoheptulose 1,7-bisphosphate. Sedoheptulose 1,7-bisphosphate <=> Glycerone phosphate + D-Erythrose 4-phosphate (R01829, EC 4.1.2.13). Catalysed by fructose-bisphosphate aldolase, class II: ACWT_0103.
Step 9: From the product of step 7: D-Erythrose 4-phosphate + D-Fructose 6-phosphate <=> Sedoheptulose 7-phosphate + D-Glyceraldehyde 3-phosphate. Reaction R08575 (ACWT_1742), as in step 7 of reaction sequence 1.
Step 10: From the product of step 8: Sedoheptulose 1,7-bisphosphate <=> Sedoheptulose 7-phosphate. Reaction R01845. No gene is listed for this step.
Step 11: Sedoheptulose 7-phosphate + D-Glyceraldehyde 3-phosphate <=> D-Ribose 5-phosphate + D-Xylulose 5-phosphate. Reaction R01641 (ACWT_1743, ACWT_7357, ACWT_7358, ACWT_8130), as in step 6 of reaction sequence 1.
Step 12: D-Ribose 5-phosphate <=> D-Ribulose 5-phosphate. Reaction R01056 (ACWT_1208), as in step 5 of reaction sequence 1.
Step 13: From the product of step 11: D-Xylulose 5-phosphate <=> D-Ribulose 5-phosphate. Reaction R01529 (ACWT_6328), as in step 4 of reaction sequence 1.
Step 14: D-Ribulose 5-phosphate <=> D-Ribulose 1,5-bisphosphate. Reaction R01523. No gene is listed for this step.

Reaction sequence 6:
Step 1: 5-Amino-6-(1-D-ribitylamino)uracil <=> 5-Amino-5-(4-hydroxybenzyl)-6-(D-ribitylimino)-5,6-dihydrouracil. 5-Amino-6-(1-D-ribitylamino)uracil + L-Tyrosine + S-Adenosyl-L-methionine <=> 5-Amino-5-(4-hydroxybenzyl)-6-(D-ribitylimino)-5,6-dihydrouracil + Iminoglycine + L-Methionine + 5'-Deoxyadenosine (R12161, EC 2.5.1.147). Catalysed by FO synthase: ACWT_0932.
Step 2: 5-Amino-5-(4-hydroxybenzyl)-6-(D-ribitylimino)-5,6-dihydrouracil <=> 7,8-Didemethyl-8-hydroxy-5-deazariboflavin. 5-Amino-5-(4-hydroxybenzyl)-6-(D-ribitylimino)-5,6-dihydrouracil + S-Adenosyl-L-methionine <=> 7,8-Didemethyl-8-hydroxy-5-deazariboflavin + Ammonia + L-Methionine + 5'-Deoxyadenosine (R12162, EC 4.3.1.32). Catalysed by FO synthase: ACWT_0932.
Step 3: New starting compound: (2S)-2-Phospholactate <=> (2S)-Lactyl-2-diphospho-5'-guanosine. (2S)-2-Phospholactate + GTP <=> (2S)-Lactyl-2-diphospho-5'-guanosine + Diphosphate (R09397, EC 2.7.7.68). Catalysed by 2-phospho-L-lactate/phosphoenolpyruvate guanylyltransferase: ACWT_7210.
Step 4: (2S)-Lactyl-2-diphospho-5'-guanosine + 7,8-Didemethyl-8-hydroxy-5-deazariboflavin <=> Coenzyme F420-0. 7,8-Didemethyl-8-hydroxy-5-deazariboflavin + (2S)-Lactyl-2-diphospho-5'-guanosine <=> Coenzyme F420-0 + GMP (R09398, EC 2.7.8.28). Catalysed by LPPG:FO 2-phospho-L-lactate transferase: ACWT_0930.
Step 5: Coenzyme F420-0 <=> Coenzyme F420-1. Coenzyme F420-0 + GTP + L-Glutamate <=> Coenzyme F420-1 + GDP + Orthophosphate (R09399, EC 6.3.2.31). Catalysed by coenzyme F420-0:L-glutamate ligase / coenzyme F420-1:gamma-L-glutamate ligase: ACWT_0929.
Step 6: Coenzyme F420-1 <=> Coenzyme F420. Coenzyme F420-1 + GTP + L-Glutamate <=> Coenzyme F420 + GDP + Orthophosphate (R09400, EC 6.3.2.34). Catalysed by coenzyme F420-0:L-glutamate ligase / coenzyme F420-1:gamma-L-glutamate ligase: ACWT_0929.

Reaction sequence 7 (genes listed for only part of it):
Step 1: Phenylacetic acid <=> Phenylacetyl-CoA. Reaction R02539. No gene is listed for this step.
Step 2: Phenylacetyl-CoA <=> 2-(1,2-Epoxy-1,2-dihydrophenyl)acetyl-CoA. Phenylacetyl-CoA + Oxygen + NADPH + H+ <=> 2-(1,2-Epoxy-1,2-dihydrophenyl)acetyl-CoA + H2O + NADP+ (R09838, EC 1.14.13.149). Catalysed by ring-1,2-phenylacetyl-CoA epoxidase subunit PaaA: ACWT_2635; ring-1,2-phenylacetyl-CoA epoxidase subunit PaaB: ACWT_2636; ring-1,2-phenylacetyl-CoA epoxidase subunit PaaC: ACWT_2637; ring-1,2-phenylacetyl-CoA epoxidase subunit PaaD: ACWT_2638; ring-1,2-phenylacetyl-CoA epoxidase subunit PaaE: ACWT_2639.
Step 3: 2-(1,2-Epoxy-1,2-dihydrophenyl)acetyl-CoA <=> 2-Oxepin-2(3H)-ylideneacetyl-CoA (R09837, EC 5.3.3.18). Catalysed by 2-(1,2-epoxy-1,2-dihydrophenyl)acetyl-CoA isomerase: ACWT_5386, ACWT_7715.
Step 4: 2-Oxepin-2(3H)-ylideneacetyl-CoA <=> 3-Oxo-5,6-dehydrosuberyl-CoA semialdehyde. Reaction R09836. No gene is listed for this step.
Step 5: 3-Oxo-5,6-dehydrosuberyl-CoA semialdehyde <=> 3-Oxo-5,6-dehydrosuberyl-CoA. Reaction R09820. No gene is listed for this step.
Step 6: 3-Oxo-5,6-dehydrosuberyl-CoA <=> 5-Carboxy-2-pentenoyl-CoA. 3-Oxo-5,6-dehydrosuberyl-CoA + CoA <=> 5-Carboxy-2-pentenoyl-CoA + Acetyl-CoA (R09839, EC 2.3.1.223). Catalysed by 2-(1,2-epoxy-1,2-dihydrophenyl)acetyl-CoA isomerase: ACWT_5386, ACWT_7715.
Step 7: 5-Carboxy-2-pentenoyl-CoA <=> (3S)-3-Hydroxyadipyl-CoA. 5-Carboxy-2-pentenoyl-CoA + H2O <=> (3S)-3-Hydroxyadipyl-CoA (R06942, EC 4.2.1.17). Catalysed by enoyl-CoA hydratase: ACWT_7273; 3-hydroxyacyl-CoA dehydrogenase / enoyl-CoA hydratase / 3-hydroxybutyryl-CoA epimerase: ACWT_2373.
Step 8: (3S)-3-Hydroxyadipyl-CoA <=> 3-Oxoadipyl-CoA. (3S)-3-Hydroxyadipyl-CoA + NAD+ <=> 3-Oxoadipyl-CoA + NADH + H+ (R06941, EC 1.1.1.157, 1.1.1.35). Catalysed by 3-hydroxybutyryl-CoA dehydrogenase: ACWT_7306; 3-hydroxyacyl-CoA dehydrogenase / enoyl-CoA hydratase / 3-hydroxybutyryl-CoA epimerase: ACWT_2373.
Step 9: 3-Oxoadipyl-CoA <=> Succinyl-CoA. Succinyl-CoA + Acetyl-CoA <=> CoA + 3-Oxoadipyl-CoA (R00829, EC 2.3.1.16). Catalysed by acetyl-CoA acyltransferase: ACWT_4156, ACWT_6959.

Reaction sequence 8 (genes listed for only part of it):
Step 1: Sulfate <=> Adenylyl sulfate. ATP + Sulfate <=> Diphosphate + Adenylyl sulfate (R00529, EC 2.7.7.4). Catalysed by sulfate adenylyltransferase subunit 1: ACWT_7651; sulfate adenylyltransferase subunit 2: ACWT_7652; sulfate adenylyltransferase: ACWT_0798.
Step 2: Adenylyl sulfate <=> 3'-Phosphoadenylyl sulfate. Reaction R00509. No gene is listed for this step.
Step 3: 3'-Phosphoadenylyl sulfate <=> Sulfite. Thioredoxin + 3'-Phosphoadenylyl sulfate <=> Thioredoxin disulfide + Sulfite + Adenosine 3',5'-bisphosphate (R02021, EC 1.8.4.8). Catalysed by phosphoadenosine phosphosulfate reductase: ACWT_7430.
Step 4: Sulfite <=> Hydrogen sulfide. Hydrogen sulfide + 3 NADP+ + 3 H2O <=> Sulfite + 3 NADPH + 3 H+ (R00858, EC 1.8.1.2). Catalysed by sulfite reductase (NADPH) flavoprotein alpha-component: ACWT_8066. Alternatively: Hydrogen sulfide + 6 Oxidized ferredoxin + 3 H2O <=> Sulfite + 6 Reduced ferredoxin + 6 H+ (R00859, EC 1.8.7.1). Catalysed by sulfite reductase (ferredoxin): ACWT_7432.

Reaction sequence 9 (genes listed for only part of it):
Step 1: D-Gluconic acid <=> 2-Dehydro-3-deoxy-D-gluconate. Reaction R01538. No gene is listed for this step.
Step 2: 2-Dehydro-3-deoxy-D-gluconate <=> 2-Dehydro-3-deoxy-6-phospho-D-gluconate. ATP + 2-Dehydro-3-deoxy-D-gluconate <=> ADP + 2-Dehydro-3-deoxy-6-phospho-D-gluconate (R01541, EC 2.7.1.45). Catalysed by 2-dehydro-3-deoxygluconokinase: ACWT_6685.
Step 3: 2-Dehydro-3-deoxy-6-phospho-D-gluconate <=> D-Glyceraldehyde 3-phosphate + Pyruvate (R05605, EC 4.1.2.14). Catalysed by 2-dehydro-3-deoxyphosphogluconate aldolase / (4S)-4-hydroxy-2-oxoglutarate aldolase: ACWT_6686.
Step 4: D-Glyceraldehyde 3-phosphate <=> 3-Phospho-D-glyceroyl phosphate. Reaction R01061 (ACWT_1432, ACWT_1732, ACWT_5237), as in step 3 of reaction sequence 5.
Step 5: 3-Phospho-D-glyceroyl phosphate <=> 3-Phospho-D-glycerate. Reaction R01512 (ACWT_1733), as in step 2 of reaction sequence 5.

Reaction sequence 10 (genes listed for only part of it):
Step 1: L-Aspartate <=> 4-Phospho-L-aspartate. ATP + L-Aspartate <=> ADP + 4-Phospho-L-aspartate (R00480, EC 2.7.2.4). Catalysed by aspartate kinase: ACWT_7991.
Step 2: 4-Phospho-L-aspartate <=> L-Aspartate 4-semialdehyde. L-Aspartate 4-semialdehyde + Orthophosphate + NADP+ <=> 4-Phospho-L-aspartate + NADPH + H+ (R02291, EC 1.2.1.11). Catalysed by aspartate-semialdehyde dehydrogenase: ACWT_1437, ACWT_7990.
Step 3: L-Aspartate 4-semialdehyde <=> L-2,4-Diaminobutanoate. L-Glutamate + L-Aspartate 4-semialdehyde <=> 2-Oxoglutarate + L-2,4-Diaminobutanoate (R06977, EC 2.6.1.76). Catalysed by diaminobutyrate-2-oxoglutarate transaminase: ACWT_4006.
Step 4: L-2,4-Diaminobutanoate <=> N(gamma)-Acetyldiaminobutyrate. Reaction R06978. No gene is listed for this step.
Step 5: N(gamma)-Acetyldiaminobutyrate <=> Ectoine. Reaction R06979. No gene is listed for this step.

Reaction sequence 11 (genes listed for only part of it):
Step 1: Nitrate <=> Nitrite. Reaction R00791 or R00794 or R00796 or R00798. No gene is listed for this step.
Step 2: Nitrite <=> Ammonia. Ammonia + 3 NAD+ + 2 H2O <=> Nitrite + 3 NADH + 3 H+ (R00787, EC 1.7.1.4). Catalysed by nitrite reductase [NAD(P)H] small subunit: ACWT_2443; nitrite reductase [NAD(P)H] large subunit: ACWT_2442. Alternatively: Ammonia + 3 NADP+ + 2 H2O <=> Nitrite + 3 NADPH + 3 H+ (R00789, EC 1.7.1.4). Catalysed by nitrite reductase [NAD(P)H] small subunit: ACWT_2443; nitrite reductase [NAD(P)H] large subunit: ACWT_2442.

Further reactions:
  Acetyl-CoA <=> Malonyl-CoA. ATP + Acetyl-CoA + HCO3- <=> ADP + Orthophosphate + Malonyl-CoA (R00742, EC 6.4.1.2). Catalysed by acetyl-CoA carboxylase, biotin carboxylase subunit: ACWT_0029; acetyl-CoA carboxylase biotin carboxyl carrier protein: ACWT_7436; acetyl-CoA/propionyl-CoA/long-chain acyl-CoA carboxylase, biotin carboxylase, biotin carboxyl carrier protein: ACWT_7596; acetyl-CoA/propionyl-CoA carboxylase carboxyl transferase subunit: ACWT_1400.
  3-Hydroxypropionyl-CoA <=> Propenoyl-CoA. 3-Hydroxypropionyl-CoA <=> Propenoyl-CoA + H2O (R03045, EC 4.2.1.17). Catalysed by enoyl-CoA hydratase: ACWT_7273; 3-hydroxyacyl-CoA dehydrogenase / enoyl-CoA hydratase / 3-hydroxybutyryl-CoA epimerase: ACWT_2373.
  Propanoyl-CoA <=> (S)-Methylmalonyl-CoA. ATP + Propanoyl-CoA + HCO3- <=> ADP + Orthophosphate + (S)-Methylmalonyl-CoA (R01859, EC 6.4.1.3). Catalysed by acetyl-CoA/propionyl-CoA/long-chain acyl-CoA carboxylase, biotin carboxylase, biotin carboxyl carrier protein: ACWT_7596; acetyl-CoA/propionyl-CoA carboxylase carboxyl transferase subunit: ACWT_1400; propionyl-CoA/long-chain acyl-CoA carboxylase carboxyl transferase subunit: ACWT_7588.
  (S)-Methylmalonyl-CoA <=> (R)-Methylmalonyl-CoA. (R)-Methylmalonyl-CoA <=> (S)-Methylmalonyl-CoA (R02765, EC 5.1.99.1). Catalysed by methylmalonyl-CoA/ethylmalonyl-CoA epimerase: ACWT_7289.
  (R)-Methylmalonyl-CoA <=> Succinyl-CoA (R00833, EC 5.4.99.2). Catalysed by methylmalonyl-CoA mutase, N-terminal domain: ACWT_7607.
  Crotonoyl-CoA <=> (S)-3-Hydroxybutanoyl-CoA. (S)-3-Hydroxybutanoyl-CoA <=> Crotonoyl-CoA + H2O (R03026, EC 4.2.1.17). Catalysed by enoyl-CoA hydratase: ACWT_7273; 3-hydroxyacyl-CoA dehydrogenase / enoyl-CoA hydratase / 3-hydroxybutyryl-CoA epimerase: ACWT_2373.
  (S)-3-Hydroxybutanoyl-CoA <=> Acetoacetyl-CoA. (S)-3-Hydroxybutanoyl-CoA + NAD+ <=> Acetoacetyl-CoA + NADH + H+ (R01975, EC 1.1.1.35). Catalysed by 3-hydroxyacyl-CoA dehydrogenase / enoyl-CoA hydratase / 3-hydroxybutyryl-CoA epimerase: ACWT_2373.
  Acetoacetyl-CoA <=> Acetyl-CoA. 2 Acetyl-CoA <=> CoA + Acetoacetyl-CoA (R00238, EC 2.3.1.16, 2.3.1.9). Catalysed by acetyl-CoA C-acetyltransferase: ACWT_0831, ACWT_2374, ACWT_5366, ACWT_5608, ACWT_7288; acetyl-CoA acyltransferase: ACWT_4156, ACWT_6959.
  2-Hydroxymuconate <=> gamma-Oxalocrotonate (R03966, EC 5.3.2.6). Catalysed by 4-oxalocrotonate tautomerase: ACWT_4125.
  2-Hydroxy-5-methyl-cis,cis-muconate <=> 2-Oxo-5-methyl-cis-muconate (R05389, EC 5.3.2.6). Catalysed by 4-oxalocrotonate tautomerase: ACWT_4125.
  (2S)-Ethylmalonyl-CoA <=> (2R)-Ethylmalonyl-CoA (R09979, EC 5.1.99.1). Catalysed by methylmalonyl-CoA/ethylmalonyl-CoA epimerase: ACWT_7289.
  Oxaloacetate + Acetyl-CoA <=> Citrate. Citrate + CoA <=> Acetyl-CoA + H2O + Oxaloacetate (R00351, EC 2.3.3.1). Catalysed by citrate synthase: ACWT_0434, ACWT_2430, ACWT_2431, ACWT_5178.
  Isocitrate <=> Oxalosuccinate. Isocitrate + NADP+ <=> Oxalosuccinate + NADPH + H+ (R01899, EC 1.1.1.42). Catalysed by isocitrate dehydrogenase: ACWT_0783.
  Oxalosuccinate <=> 2-Oxoglutarate. Oxalosuccinate <=> 2-Oxoglutarate + CO2 (R00268, EC 1.1.1.42). Catalysed by isocitrate dehydrogenase: ACWT_0783.
  2-Oxoglutarate <=> L-Glutamate. L-Glutamate + NADP+ + H2O <=> 2-Oxoglutarate + Ammonia + NADPH + H+ (R00248, EC 1.4.1.13). Catalysed by glutamate synthase (NADPH) large chain: ACWT_1691; glutamate synthase (NADPH) small chain: ACWT_1692.
  5-Aminopentanoate <=> 5-Oxopentanoate. 5-Aminopentanoate + 2-Oxoglutarate <=> 5-Oxopentanoate + L-Glutamate (R02274, EC 2.6.1.48). Catalysed by 4-aminobutyrate aminotransferase / (S)-3-amino-2-methylpropionate transaminase / 5-aminovalerate transaminase: ACWT_2350, ACWT_3951.
  5-Oxopentanoate <=> Glutarate. 5-Oxopentanoate + NAD+ + H2O <=> Glutarate + NADH + H+ (R02401, EC 1.2.1.20). Catalysed by succinate-semialdehyde dehydrogenase / glutarate-semialdehyde dehydrogenase: ACWT_2462, ACWT_3950.
  (S)-2-Hydroxyglutarate <=> 2-Oxoglutarate. (S)-2-Hydroxyglutarate + Quinone <=> 2-Oxoglutarate + Hydroquinone (R12217, EC 1.1.5.13). Catalysed by (S)-2-hydroxyglutarate dehydrogenase: ACWT_5061.
  Glutaryl-CoA <=> Crotonoyl-CoA. Glutaryl-CoA + Electron-transferring flavoprotein <=> Crotonoyl-CoA + Reduced electron-transferring flavoprotein + CO2 (R02488, EC 1.3.8.6). Catalysed by glutaryl-CoA dehydrogenase: ACWT_0440, ACWT_6798.
  Glycine <=> L-Serine. 5,10-Methylenetetrahydrofolate + Glycine + H2O <=> Tetrahydrofolate + L-Serine (R00945, EC 2.1.2.1). Catalysed by glycine hydroxymethyltransferase: ACWT_0494, ACWT_7324.
  D-Glycerate <=> 2-Phospho-D-glycerate. D-Glycerate + ATP <=> 2-Phospho-D-glycerate + ADP (R08572, EC 2.7.1.165). Catalysed by glycerate 2-kinase: ACWT_1514.
  2-Phospho-D-glycerate <=> Phosphoenolpyruvate. 2-Phospho-D-glycerate <=> Phosphoenolpyruvate + H2O (R00658, EC 4.2.1.11). Catalysed by enolase 1/2/3: ACWT_0816, ACWT_8089.
  trans-Cinnamate <=> cis-3-(3-Carboxyethenyl)-3,5-cyclohexadiene-1,2-diol. trans-Cinnamate + Oxygen + NADH + H+ <=> cis-3-(3-Carboxyethenyl)-3,5-cyclohexadiene-1,2-diol + NAD+ (R06783, EC 1.14.12.19). Catalysed by 3-phenylpropionate/trans-cinnamate dioxygenase ferredoxin component: ACWT_1751.
  trans-3-Hydroxycinnamate <=> trans-2,3-Dihydroxycinnamate. trans-3-Hydroxycinnamate + Oxygen + NADH + H+ <=> trans-2,3-Dihydroxycinnamate + H2O + NAD+ (R06787, EC 1.14.13.127). Catalysed by 3-(3-hydroxy-phenyl)propionate hydroxylase: ACWT_4920.
  Acetate <=> Acetyl-CoA. ATP + Acetate + CoA <=> AMP + Diphosphate + Acetyl-CoA (R00235, EC 6.2.1.1). Catalysed by acetyl-CoA synthetase: ACWT_0358, ACWT_6901.
  10-Formyltetrahydrofolate <=> 5,10-Methenyltetrahydrofolate. 5,10-Methenyltetrahydrofolate + H2O <=> 10-Formyltetrahydrofolate + H+ (R01655, EC 3.5.4.9). Catalysed by methylenetetrahydrofolate dehydrogenase (NADP+) / methenyltetrahydrofolate cyclohydrolase: ACWT_6969.
  5,10-Methenyltetrahydrofolate <=> 5,10-Methylenetetrahydrofolate. 5,10-Methylenetetrahydrofolate + NADP+ <=> 5,10-Methenyltetrahydrofolate + NADPH (R01220, EC 1.5.1.5). Catalysed by methylenetetrahydrofolate dehydrogenase (NADP+) / methenyltetrahydrofolate cyclohydrolase: ACWT_6969.
  5,10-Methylenetetrahydrofolate <=> 5-Methyltetrahydrofolate. 5-Methyltetrahydrofolate + NAD+ <=> 5,10-Methylenetetrahydrofolate + NADH + H+ (R07168, EC 1.5.1.54). Catalysed by methylenetetrahydrofolate reductase (NADH): ACWT_1587.
  L-Lysine <=> Cadaverine. L-Lysine <=> Cadaverine + CO2 (R00462, EC 4.1.1.18). Catalysed by lysine decarboxylase: ACWT_6868.
  (2R)-O-Phospho-3-sulfolactate <=> (2R)-3-Sulfolactate. (2R)-O-Phospho-3-sulfolactate + H2O <=> (2R)-3-Sulfolactate + Orthophosphate (R05789, EC 3.1.3.71). Catalysed by 2-phosphosulfolactate phosphatase: ACWT_6371.
  (2R)-3-Sulfolactate <=> 3-Sulfopyruvate. (2R)-3-Sulfolactate + NAD+ <=> 3-Sulfopyruvate + NADH + H+ (R07136, EC 1.1.1.37). Catalysed by malate dehydrogenase: ACWT_2255.
  L-Ribulose 5-phosphate <=> D-Xylulose 5-phosphate (R05850, EC 5.1.3.4). Catalysed by L-ribulose-5-phosphate 4-epimerase: ACWT_5317.
  D-Galacturonate <=> D-Tagaturonate (R01983, EC 5.3.1.12). Catalysed by glucuronate isomerase: ACWT_5250.
  3-Oxopropanoate <=> Acetyl-CoA. 3-Oxopropanoate + CoA + NAD+ <=> Acetyl-CoA + CO2 + NADH + H+ (R00705, EC 1.2.1.18, 1.2.1.27). Catalysed by malonate-semialdehyde dehydrogenase (acetylating) / methylmalonate-semialdehyde dehydrogenase: ACWT_2335.
  3-Oxopropanoate <=> Acetyl-CoA. 3-Oxopropanoate + CoA + NADP+ <=> Acetyl-CoA + CO2 + NADPH + H+ (R00706, EC 1.2.1.18). Catalysed by malonate-semialdehyde dehydrogenase (acetylating) / methylmalonate-semialdehyde dehydrogenase: ACWT_2335.
  D-Fructose 6-phosphate <=> D-Fructose 1,6-bisphosphate. ATP + D-Fructose 6-phosphate <=> ADP + D-Fructose 1,6-bisphosphate (R00756, EC 2.7.1.11). Catalysed by ATP-dependent phosphofructokinase / diphosphate-dependent phosphofructokinase: ACWT_1564.
  2-Oxo-2,3-dihydrofuran-5-acetate <=> 3-Oxoadipate. 2-Oxo-2,3-dihydrofuran-5-acetate + H2O <=> 3-Oxoadipate (R02991, EC 3.1.1.24). Catalysed by 3-oxoadipate enol-lactonase / 4-carboxymuconolactone decarboxylase: ACWT_2243.
  (Z)-But-2-ene-1,2,3-tricarboxylate <=> (2S,3R)-3-Hydroxybutane-1,2,3-tricarboxylate. (2S,3R)-3-Hydroxybutane-1,2,3-tricarboxylate <=> (Z)-But-2-ene-1,2,3-tricarboxylate + H2O (R04425, EC 4.2.1.99). Catalysed by aconitate hydratase A / 2-methylisocitrate dehydratase: ACWT_1780.
  Acetaldehyde <=> Acetate. Acetaldehyde + NAD+ + H2O <=> Acetate + NADH + H+ (R00710, EC 1.2.1.3). Catalysed by aldehyde dehydrogenase (NAD+): ACWT_7541, ACWT_7624.
  Acetaldehyde <=> Acetate. Acetaldehyde + NADP+ + H2O <=> Acetate + NADPH + H+ (R00711, EC 1.2.1.-). Catalysed by aldehyde dehydrogenase: ACWT_0938.
  Glycolate <=> Glyoxylate. Glycolate + Oxygen <=> Glyoxylate + Hydrogen peroxide (R00475, EC 1.1.3.15). Catalysed by glycolate dehydrogenase FAD-linked subunit: ACWT_2469; glycolate dehydrogenase FAD-binding subunit: ACWT_0279, ACWT_2468; glycolate dehydrogenase iron-sulfur subunit: ACWT_2467.
  Glycolate <=> Glyoxylate. Glycolate + Acceptor <=> Glyoxylate + Reduced acceptor (R00476, EC 1.1.99.14). Catalysed by glycolate dehydrogenase FAD-linked subunit: ACWT_2469; glycolate dehydrogenase FAD-binding subunit: ACWT_0279, ACWT_2468; glycolate dehydrogenase iron-sulfur subunit: ACWT_2467.
  Fumarate + Acetoacetate <=> 4-Fumarylacetoacetate. Acetoacetate + Fumarate <=> 4-Fumarylacetoacetate + H2O (R01364, EC 3.7.1.2). Catalysed by fumarylacetoacetase: ACWT_1950.
  (S)-Malate <=> Glyoxylate. (S)-Malate + CoA <=> Acetyl-CoA + H2O + Glyoxylate (R00472, EC 2.3.3.9). Catalysed by malate synthase: ACWT_5028, ACWT_6482.
  Pyruvate <=> Phosphoenolpyruvate. ATP + Pyruvate <=> ADP + Phosphoenolpyruvate (R00200, EC 2.7.1.40). Catalysed by pyruvate kinase: ACWT_1693.
  Phosphoenolpyruvate <=> Enolpyruvoyl-2-diphospho-5'-guanosine. Phosphoenolpyruvate + GTP <=> Enolpyruvoyl-2-diphospho-5'-guanosine + Diphosphate (R12646, EC 2.7.7.105). Catalysed by 2-phospho-L-lactate/phosphoenolpyruvate guanylyltransferase: ACWT_7210.
  Enolpyruvoyl-2-diphospho-5'-guanosine + 7,8-Didemethyl-8-hydroxy-5-deazariboflavin <=> Dehydro coenzyme F420-0. Enolpyruvoyl-2-diphospho-5'-guanosine + 7,8-Didemethyl-8-hydroxy-5-deazariboflavin <=> GMP + Dehydro coenzyme F420-0 (R12648, EC 2.7.8.28). Catalysed by LPPG:FO 2-phospho-L-lactate transferase: ACWT_0930.
  Pyruvate <=> Acetyl-CoA. Pyruvate + CoA + NAD+ <=> Acetyl-CoA + CO2 + NADH + H+ (R00209, EC 1.2.1.104). Catalysed by pyruvate dehydrogenase E1 component: ACWT_1410, ACWT_4384; dihydrolipoyl dehydrogenase: ACWT_1496, ACWT_1931; pyruvate dehydrogenase E2 component (dihydrolipoyllysine-residue acetyltransferase): ACWT_1495.
  Succinate semialdehyde <=> Succinate. Succinate semialdehyde + NAD+ + H2O <=> Succinate + NADH + H+ (R00713, EC 1.2.1.16). Catalysed by succinate-semialdehyde dehydrogenase / glutarate-semialdehyde dehydrogenase: ACWT_2462, ACWT_3950.
  Succinate semialdehyde <=> Succinate. Succinate semialdehyde + NADP+ + H2O <=> Succinate + NADPH + H+ (R00714, EC 1.2.1.16, 1.2.1.79). Catalysed by succinate-semialdehyde dehydrogenase / glutarate-semialdehyde dehydrogenase: ACWT_2462, ACWT_3950.
  (S)-3-Hydroxybutanoyl-CoA <=> Acetoacetyl-CoA. (S)-3-Hydroxybutanoyl-CoA + NADP+ <=> Acetoacetyl-CoA + NADPH + H+ (R01976, EC 1.1.1.157). Catalysed by 3-hydroxybutyryl-CoA dehydrogenase: ACWT_7306.
  Oxaloacetate <=> Phosphoenolpyruvate. GTP + Oxaloacetate <=> GDP + Phosphoenolpyruvate + CO2 (R00431, EC 4.1.1.32). Catalysed by phosphoenolpyruvate carboxykinase (GTP): ACWT_7581.
  Oxaloacetate <=> Phosphoenolpyruvate. ITP + Oxaloacetate <=> IDP + Phosphoenolpyruvate + CO2 (R00726, EC 4.1.1.32). Catalysed by phosphoenolpyruvate carboxykinase (GTP): ACWT_7581.
  L-Glutamate <=> L-Glutamine. 2 L-Glutamate + NADP+ <=> L-Glutamine + 2-Oxoglutarate + NADPH + H+ (R00114, EC 1.4.1.13). Catalysed by glutamate synthase (NADPH) large chain: ACWT_1691; glutamate synthase (NADPH) small chain: ACWT_1692.
  L-Glutamate <=> 2-Oxoglutarate. L-Glutamate + NAD+ + H2O <=> 2-Oxoglutarate + Ammonia + NADH + H+ (R00243, EC 1.4.1.2). Catalysed by glutamate dehydrogenase: ACWT_7280.
  2-Oxoglutarate <=> Succinyl-CoA. 2-Oxoglutarate + CoA + NAD+ <=> Succinyl-CoA + CO2 + NADH + H+ (R08549, EC 1.2.1.105). Catalysed by dihydrolipoyl dehydrogenase: ACWT_1496, ACWT_1931; multifunctional 2-oxoglutarate metabolism enzyme: ACWT_7415.
  L-Glutamate <=> 4-Aminobutanoate. L-Glutamate <=> 4-Aminobutanoate + CO2 (R00261, EC 4.1.1.15). Catalysed by glutamate decarboxylase: ACWT_4020.

Name of this pathway: Microbial metabolism in diverse environments - Actinoplanes sp. SE50
KEGG pathway acts01120
Class: Pathway map
